One subsystem of 1427374.3 (emmamglass/Bacterial_Pathogens_GENRE_Database), a genome-scale metabolic model of Streptococcus agalactiae CNCTC 10/84: 4 reactions and 2 genes.
The model file names no subsystems; reactions are grouped by the subsystem or pathway that their identifiers have in BiGG, VMH, KEGG or MetaCyc, so a group may be only a fragment of its pathway.
Identifiers like sag:SAG1192 are KEGG genes, often of other species, which seem to stand in for this genome's matching genes.

1. Acetolactate Synthase, EC 2.2.1.6
   Pyruvate + H+ + 2-Oxobutyrate ⇌ CO2 + 2-Aceto-2-hydroxybutanoate  (cytosol)
   Genes: sag:SAG1192

2. (S)-2-acetolactate pyruvate-lyase (carboxylating), EC 2.2.1.6, 4.1.3.18
   2 Pyruvate + H+ → CO2 + (2S)-2-hydroxy-2-methyl-3-oxobutanoate  (cytosol)
   Genes: sag:SAG1192

3. Valine--Pyruvate Aminotransferase, EC 2.6.1.66
   Pyruvate + L-Valine ⇌ 3-Methyl-2-oxobutanoate + L-Alanine  (cytosol)
   Genes: sag:SAG1676

4. Acetyl-Coa:3-Methyl-2-Oxobutanoate C-Acetyltransferase (Thioester-Hydrolysing, Carboxymethyl-Forming), EC 2.3.3.13, 4.1.3.12
   H2O + Acetyl-CoA + 3-Methyl-2-oxobutanoate → 2-Isopropylmalate + CoA + H+  (cytosol)

Subsystem: Valine, leucine and isoleucine biosynthesis